AGORA2 Cutibacterium acnes HL053PA1: Flavonoid, isoflavonoid, and polyphenol metabolism
Organism: Cutibacterium acnes HL053PA1
18 reactions and 19 genes.

- S-Adenosyl-L-methionine + zymosterol ⇌ S-Adenosyl-L-homocysteine + Fecosterol + H+ in the cytosol. S-Adenosyl-L-methionine:zymosterol C-methyltransferase, encoded by WP_002516154.1 or HMPREF9564_RS05235.
- S-Adenosyl-L-methionine + Cycloartenol ⇌ 24-Methylenecycloartanol + S-Adenosyl-L-homocysteine + H+ in the cytosol. S-Adenosyl-L-methionine: Cycloartenol Methyltransferase, encoded by WP_002516154.1 or HMPREF9564_RS05235.
- Deoxylimonate + H2O ⇌ Deoxylimononic acid D-ring-lactone + H+ in the cytosol. Deoxylimonate A-ring-lactonohydrolase, encoded by HMPREF9564_RS05095 or WP_074022619.1 or WP_002520207.1 or HMPREF9564_RS04560 or WP_002515422.1 or HMPREF9564_RS04555.
- gamma-Coniceine + NADPH ⇌ Coniine + NADP+ in the cytosol. Gamma-Coniceine reductase, encoded by WP_002543259.1.
- Caffeoyl-CoA + Pelargonidin 3,5-di-beta-D-glucoside ⇌ CoA + H+ + Pelargonidin 3-glucoside 5-caffeoylglucoside in the cytosol. hydroxycinnamoyl-CoA:anthocyanidin 3,5-diglucoside 5-O-glucoside-6-O-hydroxycinnamoyltransferase, encoded by HMPREF9564_RS03010 or HMPREF9564_RS08660.
- Caffeoyl-CoA + Delphinidin 3,5-diglucoside ⇌ CoA + Delphinidin 3-glucoside 5-caffoyl-glucoside + H+ in the cytosol. hydroxycinnamoyl-CoA:anthocyanidin 3,5-diglucoside 5-O-glucoside-6-O-hydroxycinnamoyltransferase, encoded by HMPREF9564_RS03010 or HMPREF9564_RS08660.
- 4-coumaroyl-CoA(4-) + Pelargonidin 3,5-di-beta-D-glucoside ⇌ Pelargonidin 3-O-beta-D-glucoside 5-O-(6-coumaroyl-beta-D-glucoside) + CoA in the cytosol. hydroxycinnamoyl-CoA:anthocyanidin 3,5-diglucoside 5-O-glucoside-6-O-hydroxycinnamoyltransferase, encoded by HMPREF9564_RS03010 or HMPREF9564_RS08660.
- 4-coumaroyl-CoA(4-) + Delphinidin 3,5-diglucoside ⇌ Delphinidin 3-O-beta-D-glucoside 5-O-(6-coumaroyl-beta-D-glucoside) + CoA in the cytosol. hydroxycinnamoyl-CoA:anthocyanidin 3,5-diglucoside 5-O-glucoside-6-O-hydroxycinnamoyltransferase, encoded by HMPREF9564_RS08660 or HMPREF9564_RS03010.
- Caffeoyl-CoA + Cyanin ⇌ Cyanidin 3-glucoside 5-caffeoylglucoside + CoA + H+ in the cytosol. hydroxycinnamoyl-CoA:anthocyanidin 3,5-diglucoside 5-O-glucoside-6-O-hydroxycinnamoyltransferase, encoded by HMPREF9564_RS03010 or HMPREF9564_RS08660.
- 4-coumaroyl-CoA(4-) + Cyanin ⇌ Cyanidin 3-O-beta-D-glucoside 5-O-(6-coumaroyl-beta-D-glucoside) + CoA in the cytosol. hydroxycinnamoyl-CoA:anthocyanidin 3,5-diglucoside 5-O-glucoside-6-O-hydroxycinnamoyltransferase, encoded by HMPREF9564_RS08660 or HMPREF9564_RS03010.
- 2-Hydroxydihydrodaidzein + NADP+ ⇌ 2-Hydroxydaidzein + H+ + NADPH in the cytosol. 2-hydroxy-2,3-dihydrodaidzein:NADP+ 2-oxidoreductase, encoded by WP_002515063.1.
- anthranilate + Malonyl-CoA ⇌ CoA + N-Malonylanthranilate in the cytosol. Malonyl-CoA:anthranilate N-malonyltransferase, encoded by WP_002515195.1 or HMPREF9564_RS04385.
- NAD+ + (R)-Mandelate ⇌ Benzoylformate + H+ + NADH in the cytosol. (R)-mandelate:NAD+ 2-oxidoreductase, encoded by HMPREF9564_RS07660 or WP_011183651.1.
- H2O + NAD+ + (R)-(+)-Citronellal ⇌ Citronellate + 2 H+ + NADH in the cytosol. (R)-(+)-Citronellal:NAD+ Oxidoreductase, encoded by WP_011183651.1 or HMPREF9564_RS07660.
- H2O + NAD+ + (S)-3,7-Dimethyloct-6-enal ⇌ Citronellate + 2 H+ + NADH in the cytosol. (S)-(-)-Citronellal:NAD+ Oxidoreductase, encoded by WP_011183651.1 or HMPREF9564_RS07660.
- Gibberellin 3 + UDPglucose ⇌ Gibberellin 2-O-beta-D-glucoside + H+ + UDP in the cytosol. UDPglucose:gibberellin 2-O-beta-D-glucosyltransferase, encoded by WP_002543266.1.
- Violaxanthin ⇌ Neoxanthin in the cytosol. violaxanthin-neoxanthin isomerase (epoxide-opening), encoded by HMPREF9564_RS07870 or WP_002517204.1.
- 9-cis-Neoxanthin ⇌ 9-cis-Violaxanthin in the cytosol. violaxanthin-neoxanthin isomerase (epoxide-opening), encoded by HMPREF9564_RS07870 or WP_002517204.1.

Genes: WP_002516154.1, HMPREF9564_RS05235, HMPREF9564_RS05095, WP_074022619.1, WP_002520207.1, HMPREF9564_RS04560, WP_002515422.1, HMPREF9564_RS04555, WP_002543259.1, HMPREF9564_RS03010, HMPREF9564_RS08660, WP_002515063.1, WP_002515195.1, HMPREF9564_RS04385, HMPREF9564_RS07660, WP_011183651.1, WP_002543266.1, HMPREF9564_RS07870, WP_002517204.1